A KEGG organism pathway
Organism: Asticcacaulis sp. ZE23SCel15 (Prokaryotes > Bacteria > Alphaproteobacteria > Asticcacaulis) (part 1 of 7)
Genes are placed on KEGG's reference pathway by orthology. The organism may not use every step.

[Reaction sequence 1]
1) Acetyl-[acyl-carrier protein] + Malonyl-[acyl-carrier protein] <=> Acetoacetyl-[acp]. Acetyl-[acyl-carrier protein] + Malonyl-[acyl-carrier protein] <=> Acetoacetyl-[acp] + CO2 + Acyl-carrier protein (R04355, EC 2.3.1.179, 2.3.1.41). Catalysed by 3-oxoacyl-[acyl-carrier-protein] synthase I: fabB (Q1W73_02155); 3-oxoacyl-[acyl-carrier-protein] synthase II: fabF (Q1W73_11790).
2) Acetoacetyl-[acp] <=> (3R)-3-Hydroxybutanoyl-[acyl-carrier protein]. (3R)-3-Hydroxybutanoyl-[acyl-carrier protein] + NADP+ <=> Acetoacetyl-[acp] + NADPH + H+ (R04533, EC 1.1.1.100). Catalysed by 3-oxoacyl-[acyl-carrier protein] reductase: Q1W73_04960, Q1W73_10320, fabG (Q1W73_11780).
3) (3R)-3-Hydroxybutanoyl-[acyl-carrier protein] <=> But-2-enoyl-[acyl-carrier protein]. (3R)-3-Hydroxybutanoyl-[acyl-carrier protein] <=> But-2-enoyl-[acyl-carrier protein] + H2O (R04428, EC 4.2.1.59). Catalysed by 3-hydroxyacyl-[acyl-carrier protein] dehydratase / trans-2-decenoyl-[acyl-carrier protein] isomerase: fabA (Q1W73_02160); 3-hydroxyacyl-[acyl-carrier-protein] dehydratase: fabZ (Q1W73_14010).
4) But-2-enoyl-[acyl-carrier protein] <=> Butyryl-[acp]. Butyryl-[acp] + NAD+ <=> But-2-enoyl-[acyl-carrier protein] + NADH + H+ (R04429, EC 1.3.1.9). Catalysed by enoyl-[acyl-carrier protein] reductase I: Q1W73_02145. Alternatively: Butyryl-[acp] + NADP+ <=> But-2-enoyl-[acyl-carrier protein] + NADPH + H+ (R04430, EC 1.3.1.10). Catalysed by enoyl-[acyl-carrier protein] reductase I: Q1W73_02145.
5) Butyryl-[acp] + Malonyl-[acyl-carrier protein] <=> 3-Oxohexanoyl-[acp]. Butyryl-[acp] + Malonyl-[acyl-carrier protein] <=> 3-Oxohexanoyl-[acp] + CO2 + Acyl-carrier protein (R04952, EC 2.3.1.179, 2.3.1.41). Catalysed by 3-oxoacyl-[acyl-carrier-protein] synthase I: fabB; 3-oxoacyl-[acyl-carrier-protein] synthase II: fabF.
6) 3-Oxohexanoyl-[acp] <=> (3R)-3-Hydroxyhexanoyl-[acyl-carrier protein]. (3R)-3-Hydroxyhexanoyl-[acyl-carrier protein] + NADP+ <=> 3-Oxohexanoyl-[acp] + NADPH + H+ (R04953, EC 1.1.1.100). Catalysed by 3-oxoacyl-[acyl-carrier protein] reductase: Q1W73_04960, Q1W73_10320, fabG.
7) (3R)-3-Hydroxyhexanoyl-[acyl-carrier protein] <=> trans-Hex-2-enoyl-[acp]. (3R)-3-Hydroxyhexanoyl-[acyl-carrier protein] <=> trans-Hex-2-enoyl-[acp] + H2O (R04954, EC 4.2.1.59). Catalysed by 3-hydroxyacyl-[acyl-carrier protein] dehydratase / trans-2-decenoyl-[acyl-carrier protein] isomerase: fabA; 3-hydroxyacyl-[acyl-carrier-protein] dehydratase: fabZ.
8) trans-Hex-2-enoyl-[acp] <=> Hexanoyl-[acp]. Hexanoyl-[acp] + NAD+ <=> trans-Hex-2-enoyl-[acp] + NADH + H+ (R04955, EC 1.3.1.9). Catalysed by enoyl-[acyl-carrier protein] reductase I: Q1W73_02145. Alternatively: Hexanoyl-[acp] + NADP+ <=> trans-Hex-2-enoyl-[acp] + NADPH + H+ (R04956, EC 1.3.1.10). Catalysed by enoyl-[acyl-carrier protein] reductase I: Q1W73_02145.
9) Hexanoyl-[acp] + Malonyl-[acyl-carrier protein] <=> 3-Oxooctanoyl-[acp]. Hexanoyl-[acp] + Malonyl-[acyl-carrier protein] <=> 3-Oxooctanoyl-[acp] + CO2 + Acyl-carrier protein (R04957, EC 2.3.1.179, 2.3.1.41). Catalysed by 3-oxoacyl-[acyl-carrier-protein] synthase I: fabB; 3-oxoacyl-[acyl-carrier-protein] synthase II: fabF.
10) 3-Oxooctanoyl-[acp] <=> (3R)-3-Hydroxyoctanoyl-[acyl-carrier protein]. (3R)-3-Hydroxyoctanoyl-[acyl-carrier protein] + NADP+ <=> 3-Oxooctanoyl-[acp] + NADPH + H+ (R04536, EC 1.1.1.100). Catalysed by 3-oxoacyl-[acyl-carrier protein] reductase: Q1W73_04960, Q1W73_10320, fabG.
11) (3R)-3-Hydroxyoctanoyl-[acyl-carrier protein] <=> trans-Oct-2-enoyl-[acp]. (3R)-3-Hydroxyoctanoyl-[acyl-carrier protein] <=> trans-Oct-2-enoyl-[acp] + H2O (R04537, EC 4.2.1.59). Catalysed by 3-hydroxyacyl-[acyl-carrier protein] dehydratase / trans-2-decenoyl-[acyl-carrier protein] isomerase: fabA; 3-hydroxyacyl-[acyl-carrier-protein] dehydratase: fabZ.
12) trans-Oct-2-enoyl-[acp] <=> Octanoyl-[acp]. Octanoyl-[acp] + NAD+ <=> trans-Oct-2-enoyl-[acp] + NADH + H+ (R04958, EC 1.3.1.9). Catalysed by enoyl-[acyl-carrier protein] reductase I: Q1W73_02145. Alternatively: Octanoyl-[acp] + NADP+ <=> trans-Oct-2-enoyl-[acp] + NADPH + H+ (R04959, EC 1.3.1.10). Catalysed by enoyl-[acyl-carrier protein] reductase I: Q1W73_02145.
13) Octanoyl-[acp] + Malonyl-[acyl-carrier protein] <=> 3-Oxodecanoyl-[acp]. Octanoyl-[acp] + Malonyl-[acyl-carrier protein] <=> 3-Oxodecanoyl-[acp] + CO2 + Acyl-carrier protein (R04960, EC 2.3.1.179, 2.3.1.41). Catalysed by 3-oxoacyl-[acyl-carrier-protein] synthase I: fabB; 3-oxoacyl-[acyl-carrier-protein] synthase II: fabF.
14) 3-Oxodecanoyl-[acp] <=> (3R)-3-Hydroxydecanoyl-[acyl-carrier protein]. (3R)-3-Hydroxydecanoyl-[acyl-carrier protein] + NADP+ <=> 3-Oxodecanoyl-[acp] + NADPH (R04534, EC 1.1.1.100). Catalysed by 3-oxoacyl-[acyl-carrier protein] reductase: Q1W73_04960, Q1W73_10320, fabG.
15) (3R)-3-Hydroxydecanoyl-[acyl-carrier protein] <=> trans-Dec-2-enoyl-[acp]. (3R)-3-Hydroxydecanoyl-[acyl-carrier protein] <=> trans-Dec-2-enoyl-[acp] + H2O (R04535, EC 4.2.1.59). Catalysed by 3-hydroxyacyl-[acyl-carrier protein] dehydratase / trans-2-decenoyl-[acyl-carrier protein] isomerase: fabA; 3-hydroxyacyl-[acyl-carrier-protein] dehydratase: fabZ.
16) trans-Dec-2-enoyl-[acp] <=> Decanoyl-[acp]. Decanoyl-[acp] + NAD+ <=> trans-Dec-2-enoyl-[acp] + NADH + H+ (R04961, EC 1.3.1.9). Catalysed by enoyl-[acyl-carrier protein] reductase I: Q1W73_02145. Alternatively: Decanoyl-[acp] + NADP+ <=> trans-Dec-2-enoyl-[acp] + NADPH + H+ (R04962, EC 1.3.1.10). Catalysed by enoyl-[acyl-carrier protein] reductase I: Q1W73_02145.
17) Decanoyl-[acp] + Malonyl-[acyl-carrier protein] <=> 3-Oxododecanoyl-[acp]. Decanoyl-[acp] + Malonyl-[acyl-carrier protein] <=> 3-Oxododecanoyl-[acp] + CO2 + Acyl-carrier protein (R04963, EC 2.3.1.179, 2.3.1.41). Catalysed by 3-oxoacyl-[acyl-carrier-protein] synthase I: fabB; 3-oxoacyl-[acyl-carrier-protein] synthase II: fabF.
18) 3-Oxododecanoyl-[acp] <=> (3R)-3-Hydroxydodecanoyl-[acyl-carrier protein]. (3R)-3-Hydroxydodecanoyl-[acyl-carrier protein] + NADP+ <=> 3-Oxododecanoyl-[acp] + NADPH + H+ (R04964, EC 1.1.1.100). Catalysed by 3-oxoacyl-[acyl-carrier protein] reductase: Q1W73_04960, Q1W73_10320, fabG.
19) (3R)-3-Hydroxydodecanoyl-[acyl-carrier protein] <=> trans-Dodec-2-enoyl-[acp]. (3R)-3-Hydroxydodecanoyl-[acyl-carrier protein] <=> trans-Dodec-2-enoyl-[acp] + H2O (R04965, EC 4.2.1.59). Catalysed by 3-hydroxyacyl-[acyl-carrier protein] dehydratase / trans-2-decenoyl-[acyl-carrier protein] isomerase: fabA; 3-hydroxyacyl-[acyl-carrier-protein] dehydratase: fabZ.
20) trans-Dodec-2-enoyl-[acp] <=> Dodecanoyl-[acyl-carrier protein]. Dodecanoyl-[acyl-carrier protein] + NAD+ <=> trans-Dodec-2-enoyl-[acp] + NADH + H+ (R04724, EC 1.3.1.9). Catalysed by enoyl-[acyl-carrier protein] reductase I: Q1W73_02145. Alternatively: Dodecanoyl-[acyl-carrier protein] + NADP+ <=> trans-Dodec-2-enoyl-[acp] + NADPH + H+ (R04725, EC 1.3.1.10). Catalysed by enoyl-[acyl-carrier protein] reductase I: Q1W73_02145.
21) Dodecanoyl-[acyl-carrier protein] + Malonyl-[acyl-carrier protein] <=> 3-Oxotetradecanoyl-[acp]. Dodecanoyl-[acyl-carrier protein] + Malonyl-[acyl-carrier protein] <=> 3-Oxotetradecanoyl-[acp] + CO2 + Acyl-carrier protein (R04726, EC 2.3.1.179, 2.3.1.41). Catalysed by 3-oxoacyl-[acyl-carrier-protein] synthase I: fabB; 3-oxoacyl-[acyl-carrier-protein] synthase II: fabF.
22) 3-Oxotetradecanoyl-[acp] <=> (3R)-3-Hydroxytetradecanoyl-[acyl-carrier protein]. (3R)-3-Hydroxytetradecanoyl-[acyl-carrier protein] + NADP+ <=> 3-Oxotetradecanoyl-[acp] + NADPH + H+ (R04566, EC 1.1.1.100). Catalysed by 3-oxoacyl-[acyl-carrier protein] reductase: Q1W73_04960, Q1W73_10320, fabG.
23) (3R)-3-Hydroxytetradecanoyl-[acyl-carrier protein] <=> trans-Tetradec-2-enoyl-[acp]. (3R)-3-Hydroxytetradecanoyl-[acyl-carrier protein] <=> trans-Tetradec-2-enoyl-[acp] + H2O (R04568, EC 4.2.1.59). Catalysed by 3-hydroxyacyl-[acyl-carrier protein] dehydratase / trans-2-decenoyl-[acyl-carrier protein] isomerase: fabA; 3-hydroxyacyl-[acyl-carrier-protein] dehydratase: fabZ.
24) trans-Tetradec-2-enoyl-[acp] <=> Tetradecanoyl-[acp]. Tetradecanoyl-[acp] + NAD+ <=> trans-Tetradec-2-enoyl-[acp] + NADH + H+ (R04966, EC 1.3.1.9). Catalysed by enoyl-[acyl-carrier protein] reductase I: Q1W73_02145. Alternatively: Tetradecanoyl-[acp] + NADP+ <=> trans-Tetradec-2-enoyl-[acp] + NADPH + H+ (R04967, EC 1.3.1.10). Catalysed by enoyl-[acyl-carrier protein] reductase I: Q1W73_02145.
25) Tetradecanoyl-[acp] + Malonyl-[acyl-carrier protein] <=> 3-Oxohexadecanoyl-[acp]. Tetradecanoyl-[acp] + Malonyl-[acyl-carrier protein] <=> 3-Oxohexadecanoyl-[acp] + CO2 + Acyl-carrier protein (R04968, EC 2.3.1.179, 2.3.1.41). Catalysed by 3-oxoacyl-[acyl-carrier-protein] synthase I: fabB; 3-oxoacyl-[acyl-carrier-protein] synthase II: fabF.
26) 3-Oxohexadecanoyl-[acp] <=> (3R)-3-Hydroxypalmitoyl-[acyl-carrier protein]. (3R)-3-Hydroxypalmitoyl-[acyl-carrier protein] + NADP+ <=> 3-Oxohexadecanoyl-[acp] + NADPH + H+ (R04543, EC 1.1.1.100). Catalysed by 3-oxoacyl-[acyl-carrier protein] reductase: Q1W73_04960, Q1W73_10320, fabG.
27) (3R)-3-Hydroxypalmitoyl-[acyl-carrier protein] <=> trans-Hexadec-2-enoyl-[acp]. (3R)-3-Hydroxypalmitoyl-[acyl-carrier protein] <=> trans-Hexadec-2-enoyl-[acp] + H2O (R04544, EC 4.2.1.59). Catalysed by 3-hydroxyacyl-[acyl-carrier protein] dehydratase / trans-2-decenoyl-[acyl-carrier protein] isomerase: fabA; 3-hydroxyacyl-[acyl-carrier-protein] dehydratase: fabZ.
28) trans-Hexadec-2-enoyl-[acp] <=> Hexadecanoyl-[acp]. Hexadecanoyl-[acp] + NAD+ <=> trans-Hexadec-2-enoyl-[acp] + NADH + H+ (R04969, EC 1.3.1.9). Catalysed by enoyl-[acyl-carrier protein] reductase I: Q1W73_02145. Alternatively: Hexadecanoyl-[acp] + NADP+ <=> trans-Hexadec-2-enoyl-[acp] + NADPH + H+ (R04970, EC 1.3.1.10). Catalysed by enoyl-[acyl-carrier protein] reductase I: Q1W73_02145.

[Reaction sequence 2 (genes listed for only part of it)]
1) GTP <=> Formamidopyrimidine nucleoside triphosphate. GTP + H2O <=> Formamidopyrimidine nucleoside triphosphate (R00428, EC 3.5.4.16). Catalysed by GTP cyclohydrolase IA: folE (Q1W73_06030).
2) Formamidopyrimidine nucleoside triphosphate <=> 2,5-Diaminopyrimidine nucleoside triphosphate. Formamidopyrimidine nucleoside triphosphate + H2O <=> 2,5-Diaminopyrimidine nucleoside triphosphate + Formate (R05046, EC 3.5.4.16). Catalysed by GTP cyclohydrolase IA: folE.
3) 2,5-Diaminopyrimidine nucleoside triphosphate <=> 2,5-Diamino-6-(5'-triphosphoryl-3',4'-trihydroxy-2'-oxopentyl)-amino-4-oxopyrimidine (R05048, EC 3.5.4.16). Catalysed by GTP cyclohydrolase IA: folE.
4) 2,5-Diamino-6-(5'-triphosphoryl-3',4'-trihydroxy-2'-oxopentyl)-amino-4-oxopyrimidine <=> 7,8-Dihydroneopterin 3'-triphosphate. 7,8-Dihydroneopterin 3'-triphosphate + H2O <=> 2,5-Diamino-6-(5'-triphosphoryl-3',4'-trihydroxy-2'-oxopentyl)-amino-4-oxopyrimidine (R04639, EC 3.5.4.16). Catalysed by GTP cyclohydrolase IA: folE.
5) 7,8-Dihydroneopterin 3'-triphosphate <=> Dihydroneopterin phosphate. Reaction R04638. No gene is listed for this step.
6) Dihydroneopterin phosphate <=> 7,8-Dihydroneopterin. Reaction R04621. No gene is listed for this step.
* Alternative to steps 5-6: 7,8-Dihydroneopterin 3'-triphosphate <=> 7,8-Dihydroneopterin. 7,8-Dihydroneopterin 3'-triphosphate + 3 H2O <=> 7,8-Dihydroneopterin + 3 Orthophosphate (R04620, EC 3.1.3.1). Catalysed by alkaline phosphatase: Q1W73_00945, Q1W73_10185, Q1W73_17140; alkaline phosphatase D: Q1W73_01080, Q1W73_06520, Q1W73_17175.
7) 7,8-Dihydroneopterin <=> 6-(Hydroxymethyl)-7,8-dihydropterin. 7,8-Dihydroneopterin <=> Glycolaldehyde + 6-(Hydroxymethyl)-7,8-dihydropterin (R03504, EC 4.1.2.25). Catalysed by 7,8-dihydroneopterin aldolase/epimerase/oxygenase: folB (Q1W73_08735).
8) 6-(Hydroxymethyl)-7,8-dihydropterin <=> 6-Hydroxymethyl-7,8-dihydropterin diphosphate. ATP + 6-(Hydroxymethyl)-7,8-dihydropterin <=> AMP + 6-Hydroxymethyl-7,8-dihydropterin diphosphate (R03503, EC 2.7.6.3). Catalysed by 2-amino-4-hydroxy-6-hydroxymethyldihydropteridine diphosphokinase: folK (Q1W73_12355).
9) From the product of step 7: 6-(Hydroxymethyl)-7,8-dihydropterin <=> Dihydropteroate. 6-(Hydroxymethyl)-7,8-dihydropterin + 4-Aminobenzoate <=> Dihydropteroate + H2O (R03066, EC 2.5.1.15). Catalysed by dihydropteroate synthase: folP (Q1W73_08455).
10) From the product of step 8: 6-Hydroxymethyl-7,8-dihydropterin diphosphate <=> Dihydropteroate. 6-Hydroxymethyl-7,8-dihydropterin diphosphate + 4-Aminobenzoate <=> Diphosphate + Dihydropteroate (R03067, EC 2.5.1.15). Catalysed by dihydropteroate synthase: folP.
11) Dihydropteroate <=> Dihydrofolate. ATP + Dihydropteroate + L-Glutamate <=> ADP + Orthophosphate + Dihydrofolate (R02237, EC 6.3.2.12, 6.3.2.17). Catalysed by dihydrofolate synthase / folylpolyglutamate synthase: Q1W73_04355.
12) Dihydrofolate <=> Tetrahydrofolate. Tetrahydrofolate + NAD+ <=> Dihydrofolate + NADH + H+ (R00936, EC 1.5.1.3). Catalysed by dihydrofolate reductase: Q1W73_09570. Alternatively: Tetrahydrofolate + NADP+ <=> Dihydrofolate + NADPH + H+ (R00939, EC 1.5.1.3). Catalysed by dihydrofolate reductase: Q1W73_09570.

[Reaction sequence 3]
1) Acetyl-CoA + Oxaloacetate <=> Citrate. Citrate + CoA <=> Acetyl-CoA + H2O + Oxaloacetate (R00351, EC 2.3.3.1). Catalysed by citrate synthase: Q1W73_03140, gltA (Q1W73_12880).
2) Citrate <=> Isocitrate. Citrate <=> cis-Aconitate + H2O (R01325, EC 4.2.1.3). Catalysed by aconitate hydratase 2 / 2-methylisocitrate dehydratase: acnB (Q1W73_02845); aconitate hydratase A / 2-methylisocitrate dehydratase: acnA (Q1W73_02850). Then: Isocitrate <=> cis-Aconitate + H2O (R01900, EC 4.2.1.3). Catalysed by aconitate hydratase 2 / 2-methylisocitrate dehydratase: acnB; aconitate hydratase A / 2-methylisocitrate dehydratase: acnA. Alternatively: Citrate <=> Isocitrate (R01324, EC 4.2.1.3). Catalysed by aconitate hydratase 2 / 2-methylisocitrate dehydratase: acnB; aconitate hydratase A / 2-methylisocitrate dehydratase: acnA.
3) Isocitrate <=> 2-Oxoglutarate. Isocitrate + NADP+ <=> Oxalosuccinate + NADPH + H+ (R01899, EC 1.1.1.42). Catalysed by isocitrate dehydrogenase: Q1W73_01340. Then: Oxalosuccinate <=> 2-Oxoglutarate + CO2 (R00268, EC 1.1.1.42). Catalysed by isocitrate dehydrogenase: Q1W73_01340. Alternatively: Isocitrate + NADP+ <=> 2-Oxoglutarate + CO2 + NADPH + H+ (R00267, EC 1.1.1.42). Catalysed by isocitrate dehydrogenase: Q1W73_01340.
4) 2-Oxoglutarate + Enzyme N6-(lipoyl)lysine => [Dihydrolipoyllysine-residue succinyltransferase] S-succinyldihydrolipoyllysine. 2-Oxoglutarate + Thiamin diphosphate <=> 3-Carboxy-1-hydroxypropyl-ThPP + CO2 (R00621, EC 1.2.4.2). Catalysed by 2-oxoglutarate dehydrogenase E1 component: Q1W73_04240. Then: 3-Carboxy-1-hydroxypropyl-ThPP + Enzyme N6-(lipoyl)lysine <=> [Dihydrolipoyllysine-residue succinyltransferase] S-succinyldihydrolipoyllysine + Thiamin diphosphate (R03316, EC 1.2.4.2). Catalysed by 2-oxoglutarate dehydrogenase E1 component: Q1W73_04240. Alternatively: 2-Oxoglutarate + Enzyme N6-(lipoyl)lysine <=> [Dihydrolipoyllysine-residue succinyltransferase] S-succinyldihydrolipoyllysine + CO2 (R01700, EC 1.2.4.2). Catalysed by 2-oxoglutarate dehydrogenase E1 component: Q1W73_04240.
5) [Dihydrolipoyllysine-residue succinyltransferase] S-succinyldihydrolipoyllysine => Succinyl-CoA + Enzyme N6-(dihydrolipoyl)lysine. Succinyl-CoA + Enzyme N6-(dihydrolipoyl)lysine <=> CoA + [Dihydrolipoyllysine-residue succinyltransferase] S-succinyldihydrolipoyllysine (R02570, EC 2.3.1.61). Catalysed by 2-oxoglutarate dehydrogenase E2 component (dihydrolipoamide succinyltransferase): odhB (Q1W73_04245).
6) Enzyme N6-(dihydrolipoyl)lysine <=> Enzyme N6-(lipoyl)lysine. Enzyme N6-(dihydrolipoyl)lysine + NAD+ <=> Enzyme N6-(lipoyl)lysine + NADH + H+ (R07618, EC 1.8.1.4). Catalysed by dihydrolipoyl dehydrogenase: lpdA (Q1W73_04265), lpdA (Q1W73_13365).
7) Succinyl-CoA <=> Succinate. ATP + Succinate + CoA <=> ADP + Orthophosphate + Succinyl-CoA (R00405, EC 6.2.1.5). Catalysed by succinyl-CoA synthetase alpha subunit: sucD (Q1W73_04235); succinyl-CoA synthetase beta subunit: sucC (Q1W73_04230).
8) Succinate <=> Fumarate. Quinone + Succinate <=> Hydroquinone + Fumarate (R02164, EC 1.3.5.1). Catalysed by succinate dehydrogenase flavoprotein subunit: sdhA (Q1W73_04140); succinate dehydrogenase iron-sulfur subunit: Q1W73_04135; succinate dehydrogenase cytochrome b subunit: sdhC (Q1W73_04150); succinate dehydrogenase membrane anchor subunit: sdhD (Q1W73_04145).
9) Fumarate <=> (S)-Malate. (S)-Malate <=> Fumarate + H2O (R01082, EC 4.2.1.2). Catalysed by fumarate hydratase, class II: fumC (Q1W73_00900).
10) (S)-Malate <=> Oxaloacetate. (S)-Malate + NAD+ <=> Oxaloacetate + NADH + H+ (R00342, EC 1.1.1.37). Catalysed by malate dehydrogenase: mdh (Q1W73_04165).

[Reaction sequence 4]
1) 5-Phospho-alpha-D-ribose 1-diphosphate + L-Glutamine <=> 5-Phosphoribosylamine. 5-Phosphoribosylamine + Diphosphate + L-Glutamate <=> L-Glutamine + 5-Phospho-alpha-D-ribose 1-diphosphate + H2O (R01072, EC 2.4.2.14). Catalysed by amidophosphoribosyltransferase: purF (Q1W73_11720).
2) 5-Phosphoribosylamine <=> 5'-Phosphoribosylglycinamide. ATP + 5-Phosphoribosylamine + Glycine <=> ADP + Orthophosphate + 5'-Phosphoribosylglycinamide (R04144, EC 6.3.4.13). Catalysed by phosphoribosylamine---glycine ligase: purD (Q1W73_15265).
3) 5'-Phosphoribosylglycinamide <=> 5'-Phosphoribosyl-N-formylglycinamide. 10-Formyltetrahydrofolate + 5'-Phosphoribosylglycinamide <=> Tetrahydrofolate + 5'-Phosphoribosyl-N-formylglycinamide (R04325, EC 2.1.2.2). Catalysed by phosphoribosylglycinamide formyltransferase 1: purN (Q1W73_11875).
4) 5'-Phosphoribosyl-N-formylglycinamide <=> 2-(Formamido)-N1-(5'-phosphoribosyl)acetamidine. ATP + 5'-Phosphoribosyl-N-formylglycinamide + L-Glutamine + H2O <=> ADP + Orthophosphate + 2-(Formamido)-N1-(5'-phosphoribosyl)acetamidine + L-Glutamate (R04463, EC 6.3.5.3). Catalysed by phosphoribosylformylglycinamidine synthase subunit PurS: purS (Q1W73_11295); phosphoribosylformylglycinamidine synthase subunit PurQ / glutaminase: purQ (Q1W73_11290); phosphoribosylformylglycinamidine synthase subunit PurL: purL (Q1W73_11285).
5) 2-(Formamido)-N1-(5'-phosphoribosyl)acetamidine <=> Aminoimidazole ribotide. ATP + 2-(Formamido)-N1-(5'-phosphoribosyl)acetamidine <=> ADP + Orthophosphate + Aminoimidazole ribotide (R04208, EC 6.3.3.1). Catalysed by phosphoribosylformylglycinamidine cyclo-ligase: purM (Q1W73_11880).
6) Aminoimidazole ribotide <=> 5-Carboxyamino-1-(5-phospho-D-ribosyl)imidazole. ATP + Aminoimidazole ribotide + HCO3- <=> ADP + Orthophosphate + 5-Carboxyamino-1-(5-phospho-D-ribosyl)imidazole (R07404, EC 6.3.4.18). Catalysed by 5-(carboxyamino)imidazole ribonucleotide synthase: Q1W73_00580.
7) 5-Carboxyamino-1-(5-phospho-D-ribosyl)imidazole <=> 1-(5-Phospho-D-ribosyl)-5-amino-4-imidazolecarboxylate (R07405, EC 5.4.99.18). Catalysed by 5-(carboxyamino)imidazole ribonucleotide mutase: purE (Q1W73_00585).
8) 1-(5-Phospho-D-ribosyl)-5-amino-4-imidazolecarboxylate <=> 1-(5'-Phosphoribosyl)-5-amino-4-(N-succinocarboxamide)-imidazole. ATP + 1-(5-Phospho-D-ribosyl)-5-amino-4-imidazolecarboxylate + L-Aspartate <=> ADP + Orthophosphate + 1-(5'-Phosphoribosyl)-5-amino-4-(N-succinocarboxamide)-imidazole (R04591, EC 6.3.2.6). Catalysed by phosphoribosylaminoimidazole-succinocarboxamide synthase: Q1W73_11300.
9) 1-(5'-Phosphoribosyl)-5-amino-4-(N-succinocarboxamide)-imidazole <=> 1-(5'-Phosphoribosyl)-5-amino-4-imidazolecarboxamide. 1-(5'-Phosphoribosyl)-5-amino-4-(N-succinocarboxamide)-imidazole <=> Fumarate + 1-(5'-Phosphoribosyl)-5-amino-4-imidazolecarboxamide (R04559, EC 4.3.2.2). Catalysed by adenylosuccinate lyase: purB (Q1W73_11325).
10) 1-(5'-Phosphoribosyl)-5-amino-4-imidazolecarboxamide <=> 1-(5'-Phosphoribosyl)-5-formamido-4-imidazolecarboxamide. 10-Formyltetrahydrofolate + 1-(5'-Phosphoribosyl)-5-amino-4-imidazolecarboxamide <=> Tetrahydrofolate + 1-(5'-Phosphoribosyl)-5-formamido-4-imidazolecarboxamide (R04560, EC 2.1.2.3). Catalysed by phosphoribosylaminoimidazolecarboxamide formyltransferase / IMP cyclohydrolase: purH (Q1W73_04540).
11) 1-(5'-Phosphoribosyl)-5-formamido-4-imidazolecarboxamide <=> IMP. IMP + H2O <=> 1-(5'-Phosphoribosyl)-5-formamido-4-imidazolecarboxamide (R01127, EC 3.5.4.10). Catalysed by phosphoribosylaminoimidazolecarboxamide formyltransferase / IMP cyclohydrolase: purH.

[Reaction sequence 5]
1) 5-Phospho-alpha-D-ribose 1-diphosphate <=> 1-(5-Phospho-D-ribosyl)-ATP. 1-(5-Phospho-D-ribosyl)-ATP + Diphosphate <=> ATP + 5-Phospho-alpha-D-ribose 1-diphosphate (R01071, EC 2.4.2.17). Catalysed by ATP phosphoribosyltransferase: hisG (Q1W73_09390).
2) 1-(5-Phospho-D-ribosyl)-ATP <=> Phosphoribosyl-AMP. 1-(5-Phospho-D-ribosyl)-ATP + H2O <=> Phosphoribosyl-AMP + Diphosphate (R04035, EC 3.6.1.31). Catalysed by phosphoribosyl-AMP cyclohydrolase / phosphoribosyl-ATP pyrophosphohydrolase: hisIE (Q1W73_09360).
3) Phosphoribosyl-AMP <=> 5-(5-Phospho-D-ribosylaminoformimino)-1-(5-phosphoribosyl)-imidazole-4-carboxamide. Phosphoribosyl-AMP + H2O <=> 5-(5-Phospho-D-ribosylaminoformimino)-1-(5-phosphoribosyl)-imidazole-4-carboxamide (R04037, EC 3.5.4.19). Catalysed by phosphoribosyl-AMP cyclohydrolase / phosphoribosyl-ATP pyrophosphohydrolase: hisIE.
4) 5-(5-Phospho-D-ribosylaminoformimino)-1-(5-phosphoribosyl)-imidazole-4-carboxamide <=> N-(5'-Phospho-D-1'-ribulosylformimino)-5-amino-1-(5''-phospho-D-ribosyl)-4-imidazolecarboxamide (R04640, EC 5.3.1.16). Catalysed by phosphoribosylformimino-5-aminoimidazole carboxamide ribotide isomerase: hisA (Q1W73_09370).
5) N-(5'-Phospho-D-1'-ribulosylformimino)-5-amino-1-(5''-phospho-D-ribosyl)-4-imidazolecarboxamide <=> D-erythro-1-(Imidazol-4-yl)glycerol 3-phosphate. N-(5'-Phospho-D-1'-ribulosylformimino)-5-amino-1-(5''-phospho-D-ribosyl)-4-imidazolecarboxamide + L-Glutamine <=> D-erythro-1-(Imidazol-4-yl)glycerol 3-phosphate + 1-(5'-Phosphoribosyl)-5-amino-4-imidazolecarboxamide + L-Glutamate (R04558, EC 4.3.2.10). Catalysed by imidazole glycerol-phosphate synthase subunit HisF: hisF (Q1W73_09365); imidazole glycerol-phosphate synthase subunit HisH: hisH (Q1W73_09375).
6) D-erythro-1-(Imidazol-4-yl)glycerol 3-phosphate <=> 3-(Imidazol-4-yl)-2-oxopropyl phosphate. D-erythro-1-(Imidazol-4-yl)glycerol 3-phosphate <=> 3-(Imidazol-4-yl)-2-oxopropyl phosphate + H2O (R03457, EC 4.2.1.19). Catalysed by imidazoleglycerol-phosphate dehydratase / histidinol-phosphatase: hisB (Q1W73_09380).
7) 3-(Imidazol-4-yl)-2-oxopropyl phosphate <=> L-Histidinol phosphate. L-Histidinol phosphate + 2-Oxoglutarate <=> 3-(Imidazol-4-yl)-2-oxopropyl phosphate + L-Glutamate (R03243, EC 2.6.1.9). Catalysed by histidinol-phosphate aminotransferase: Q1W73_07070, hisC (Q1W73_07675).
8) L-Histidinol phosphate <=> L-Histidinol. L-Histidinol phosphate + H2O <=> L-Histidinol + Orthophosphate (R03013, EC 3.1.3.15). Catalysed by imidazoleglycerol-phosphate dehydratase / histidinol-phosphatase: hisB.
9) L-Histidinol <=> L-Histidinal. L-Histidinol + NAD+ <=> L-Histidinal + NADH + H+ (R03012, EC 1.1.1.23). Catalysed by histidinol dehydrogenase: hisD (Q1W73_09385).
10) L-Histidinal <=> L-Histidine. L-Histidinal + H2O + NAD+ <=> L-Histidine + NADH + H+ (R01163, EC 1.1.1.23). Catalysed by histidinol dehydrogenase: hisD.

[Reaction sequence 6]
1) L-Aspartate <=> 4-Phospho-L-aspartate. ATP + L-Aspartate <=> ADP + 4-Phospho-L-aspartate (R00480, EC 2.7.2.4). Catalysed by aspartate kinase: Q1W73_07730.
2) 4-Phospho-L-aspartate <=> L-Aspartate 4-semialdehyde. L-Aspartate 4-semialdehyde + Orthophosphate + NADP+ <=> 4-Phospho-L-aspartate + NADPH + H+ (R02291, EC 1.2.1.11). Catalysed by aspartate-semialdehyde dehydrogenase: Q1W73_06490.
3) L-Aspartate 4-semialdehyde <=> (2S,4S)-4-Hydroxy-2,3,4,5-tetrahydrodipicolinate. L-Aspartate 4-semialdehyde + Pyruvate <=> (2S,4S)-4-Hydroxy-2,3,4,5-tetrahydrodipicolinate + H2O (R10147, EC 4.3.3.7). Catalysed by 4-hydroxy-tetrahydrodipicolinate synthase: dapA (Q1W73_12340).
4) (2S,4S)-4-Hydroxy-2,3,4,5-tetrahydrodipicolinate <=> 2,3,4,5-Tetrahydrodipicolinate. 2,3,4,5-Tetrahydrodipicolinate + NAD+ + H2O <=> (2S,4S)-4-Hydroxy-2,3,4,5-tetrahydrodipicolinate + NADH + H+ (R04198, EC 1.17.1.8). Catalysed by 4-hydroxy-tetrahydrodipicolinate reductase: dapB (Q1W73_05720). Alternatively: 2,3,4,5-Tetrahydrodipicolinate + NADP+ + H2O <=> (2S,4S)-4-Hydroxy-2,3,4,5-tetrahydrodipicolinate + NADPH + H+ (R04199, EC 1.17.1.8). Catalysed by 4-hydroxy-tetrahydrodipicolinate reductase: dapB.
5) 2,3,4,5-Tetrahydrodipicolinate <=> N-Succinyl-2-L-amino-6-oxoheptanedioate. Succinyl-CoA + 2,3,4,5-Tetrahydrodipicolinate + H2O <=> CoA + N-Succinyl-2-L-amino-6-oxoheptanedioate (R04365, EC 2.3.1.117). Catalysed by 2,3,4,5-tetrahydropyridine-2,6-dicarboxylate N-succinyltransferase: dapD (Q1W73_07075).
6) N-Succinyl-2-L-amino-6-oxoheptanedioate <=> N-Succinyl-LL-2,6-diaminoheptanedioate. N-Succinyl-LL-2,6-diaminoheptanedioate + 2-Oxoglutarate <=> N-Succinyl-2-L-amino-6-oxoheptanedioate + L-Glutamate (R04475, EC 2.6.1.17). Catalysed by acetylornithine/N-succinyldiaminopimelate aminotransferase: Q1W73_07620; N-succinyldiaminopimelate aminotransferase: Q1W73_06840.
7) N-Succinyl-LL-2,6-diaminoheptanedioate <=> LL-2,6-Diaminoheptanedioate. N-Succinyl-LL-2,6-diaminoheptanedioate + H2O <=> Succinate + LL-2,6-Diaminoheptanedioate (R02734, EC 3.5.1.18). Catalysed by succinyl-diaminopimelate desuccinylase: dapE (Q1W73_02110).
8) LL-2,6-Diaminoheptanedioate <=> meso-2,6-Diaminoheptanedioate (R02735, EC 5.1.1.7). Catalysed by diaminopimelate epimerase: dapF (Q1W73_03030).
9) meso-2,6-Diaminoheptanedioate <=> L-Lysine. meso-2,6-Diaminoheptanedioate <=> L-Lysine + CO2 (R00451, EC 4.1.1.20). Catalysed by diaminopimelate decarboxylase: lysA (Q1W73_00155).

[Reaction sequence 7 (genes listed for only part of it)]
1) L-Aspartate <=> 4-Phospho-L-aspartate. Reaction R00480 (Q1W73_07730), as in step 1 of reaction sequence 6.
2) 4-Phospho-L-aspartate <=> L-Aspartate 4-semialdehyde. Reaction R02291 (Q1W73_06490), as in step 2 of reaction sequence 6.
3) L-Aspartate 4-semialdehyde <=> L-Homoserine. L-Homoserine + NAD+ <=> L-Aspartate 4-semialdehyde + NADH + H+ (R01773, EC 1.1.1.3). Catalysed by homoserine dehydrogenase: Q1W73_00250. Alternatively: L-Homoserine + NADP+ <=> L-Aspartate 4-semialdehyde + NADPH + H+ (R01775, EC 1.1.1.3). Catalysed by homoserine dehydrogenase: Q1W73_00250.
4) L-Homoserine <=> O-Succinyl-L-homoserine. Succinyl-CoA + L-Homoserine <=> CoA + O-Succinyl-L-homoserine (R01777, EC 2.3.1.46). Catalysed by homoserine O-acetyltransferase/O-succinyltransferase: Q1W73_00290, Q1W73_07440.
5) O-Succinyl-L-homoserine <=> L-Cystathionine. O-Succinyl-L-homoserine + L-Cysteine <=> L-Cystathionine + Succinate (R03260, EC 2.5.1.48). Catalysed by cystathionine gamma-synthase: metB (Q1W73_00295).
6) From the product of step 3: L-Homoserine <=> O-Phospho-L-homoserine. ATP + L-Homoserine <=> ADP + O-Phospho-L-homoserine (R01771, EC 2.7.1.39). Catalysed by homoserine kinase type II: Q1W73_03740.
7) O-Phospho-L-homoserine <=> L-Cystathionine. Reaction R13363. No gene is listed for this step.
8) L-Cystathionine <=> L-Homocysteine. L-Cystathionine + H2O <=> L-Homocysteine + Ammonia + Pyruvate (R01286, EC 4.4.1.13). Catalysed by cysteine-S-conjugate beta-lyase: metC (Q1W73_07585), metC (Q1W73_10210).
9) L-Homocysteine <=> L-Methionine. 5-Methyltetrahydrofolate + L-Homocysteine <=> Tetrahydrofolate + L-Methionine (R00946, EC 2.1.1.13). Catalysed by 5-methyltetrahydrofolate--homocysteine methyltransferase: Q1W73_08305, metH (Q1W73_08315). Alternatively: 5-Methyltetrahydropteroyltri-L-glutamate + L-Homocysteine <=> Tetrahydropteroyltri-L-glutamate + L-Methionine (R04405, EC 2.1.1.14). Catalysed by 5-methyltetrahydropteroyltriglutamate--homocysteine methyltransferase: metE (Q1W73_06595), Q1W73_12765.

[Reaction sequence 8]
1) ADP <=> dADP. dADP + Thioredoxin disulfide + H2O <=> Thioredoxin + ADP (R02017, EC 1.17.4.1). Catalysed by ribonucleoside-diphosphate reductase alpha chain: Q1W73_02755, Q1W73_11920; ribonucleoside-diphosphate reductase beta chain: Q1W73_02650.
2) dADP <=> dATP. ATP + dADP <=> ADP + dATP (R01137, EC 2.7.4.6). Catalysed by nucleoside-diphosphate kinase: ndk (Q1W73_11865).
3) New starting compound: GDP <=> dGDP. dGDP + Thioredoxin disulfide + H2O <=> GDP + Thioredoxin (R02019, EC 1.17.4.1). Catalysed by ribonucleoside-diphosphate reductase alpha chain: Q1W73_02755, Q1W73_11920; ribonucleoside-diphosphate reductase beta chain: Q1W73_02650.
4) dGDP <=> dGTP. ATP + dGDP <=> ADP + dGTP (R01857, EC 2.7.4.6). Catalysed by nucleoside-diphosphate kinase: ndk.
5) New starting compound: CDP <=> dCDP. dCDP + Thioredoxin disulfide + H2O <=> Thioredoxin + CDP (R02024, EC 1.17.4.1). Catalysed by ribonucleoside-diphosphate reductase alpha chain: Q1W73_02755, Q1W73_11920; ribonucleoside-diphosphate reductase beta chain: Q1W73_02650.
6) dCDP <=> dCTP. ATP + dCDP <=> ADP + dCTP (R02326, EC 2.7.4.6). Catalysed by nucleoside-diphosphate kinase: ndk.
7) New starting compound: UDP <=> dUDP. dUDP + Thioredoxin disulfide + H2O <=> Thioredoxin + UDP (R02018, EC 1.17.4.1). Catalysed by ribonucleoside-diphosphate reductase alpha chain: Q1W73_02755, Q1W73_11920; ribonucleoside-diphosphate reductase beta chain: Q1W73_02650.

The pathway described above: Metabolic pathways - Asticcacaulis sp. ZE23SCel15
KEGG pathway asti01100
Class: Pathway map
